# Bacterial secretion system - Burkholderia humptydooensis MSMB43
KEGG pathway bud03070
Organism: Burkholderia humptydooensis MSMB43 (Prokaryotes > Bacteria > Betaproteobacteria > Burkholderia)
Genes are placed on KEGG's reference pathway by orthology. The organism may not use every step.
Class: Environmental Information Processing > Membrane transport

Gram-negative bacteria secrete a wide range of proteins whose functions include biogenesis of organelles, such as pilli and flagella, nutrient acquisition, virulence, and efflux of drugs and other toxins. Six distinct secretion systems have been shown to mediate protein export through the inner and outer membranes of Gram-negative bacteria. These pathways are highly conserved throughout the Gram-negative bacterial species. In Gram-positive bacteria, secreted proteins are commonly translocated across the single membrane by the Sec pathway or the two-arginine (Tat) pathway.

## Genes
  AQ610_02165: channel protein TolC [K12340]
  AQ610_12435: channel protein TolC [K12340]
  AQ610_24360: hypothetical protein [K12340]
  AQ610_09570: type III secretion system needle protein SsaG [K03221]
  AQ610_23105: type III secretion system protein PrgI [K03221]
  AQ610_09515: outer membrane secretin SsaC [K03219]
  AQ610_22725: secretion protein [K03219]
  AQ610_22780: secretin [K03219]
  AQ610_09555: type III secretion protein SsaJ [K03222]
  AQ610_22620: type III secretion protein [K03222]
  ssaR (AQ610_09465): type III secretion system protein SsaR [K03226]
  ssaR (AQ610_22660): type III secretion system protein SsaR [K03226]
  AQ610_09460: type III secretion system protein SsaS [K03227]
  AQ610_22665: aldolase [K03227]
  AQ610_09455: type III secretion protein [K03228]
  AQ610_22445: type III secretion protein [K03228]
  AQ610_22595: type III secretion protein [K03228]
  AQ610_09450: secretion system apparatus protein SsaU [K03229]
  AQ610_22450: type III secretion protein [K03229]
  AQ610_22640: type III secretion system protein HrcU [K03229]
  AQ610_09490: secretion system apparatus protein SsaV [K03230]
  AQ610_22455: type III secretion protein [K03230]
  AQ610_22645: hypersensitivity response secretion protein hrcV [K03230]
  AQ610_23130: type III secretion system protein InvA [K03230]
  AQ610_09485: type III secretion protein ATPase [K03224; EC 7.4.2.8]
  fliI (AQ610_22460): type III secretion apparatus H+-transporting two-sector ATPase [K03224; EC 7.4.2.8]
  fliI (AQ610_22605): type III secretion apparatus H+-transporting two-sector ATPase [K03224; EC 7.4.2.8]
  AQ610_09470: translocation protein in type III secretion [K03225]
  AQ610_22655: type III secretion protein [K03225]
  AQ610_23155: type III secretion system protein [K03225]
  AQ610_22610: type III secretion system protein [K03223]
  AQ610_00375: type II secretion system protein GspD [K02453]
  AQ610_00360: general secretion pathway protein GspC [K02452]
  AQ610_00365: type II secretion system protein GspF [K02455]
  AQ610_09135: type II secretion system protein GspF [K02455]
  AQ610_00355: type II secretion system protein GspG [K02456]
  AQ610_00350: type II secretion system protein GspH [K02457]
  AQ610_09145: type II secretion system protein GspH [K02457]
  AQ610_00345: type II secretion system protein GspI [K02458]
  AQ610_09100: type II secretion system protein GspI [K02458]
  AQ610_00340: general secretion pathway protein GspJ [K02459]
  AQ610_09105: type II secretory pathway protein [K02459]
  AQ610_00335: general secretion pathway protein GspK [K02460]
  AQ610_09180: general secretion pathway protein GspK [K02460]
  AQ610_00330: type II secretion system protein GspL [K02461]
  AQ610_00325: general secretion pathway protein GspM [K02462]
  AQ610_00370: type II secretion system protein GspE [K02454; EC 7.4.2.8]
  AQ610_03550: preprotein translocase subunit SecD [K03072]
  AQ610_03545: preprotein translocase subunit SecF [K03074]
  AQ610_01480: preprotein translocase subunit SecE [K03073]
  AQ610_13115: preprotein translocase subunit SecG [K03075]
  secY (AQ610_01650): preprotein translocase subunit SecY [K03076]
  AQ610_03555: preprotein translocase subunit YajC [K03210]
  AQ610_18200: insertase [K03217]
  secA (AQ610_02690): preprotein translocase subunit SecA [K03070; EC 7.4.2.8]
  AQ610_16195: signal recognition particle-docking protein FtsY [K03110]
  AQ610_16455: preprotein translocase subunit SecB [K03071]
  AQ610_02930: signal recognition particle [K03106; EC 3.6.5.4]
  tatA (AQ610_01995): preprotein translocase subunit SecA [K03116]
  tatB (AQ610_02000): preprotein translocase [K03117]
  AQ610_02005: twin-arginine protein translocation system subunit TatC [K03118]
  AQ610_02070: Rhs element Vgr protein [K11904]
  AQ610_09080: type IV secretion protein Rhs [K11904]
  AQ610_12060: type IV secretion protein Rhs [K11904]
  AQ610_13790: type IV secretion protein Rhs [K11904]
  AQ610_18335: type IV secretion protein Rhs [K11904]
  AQ610_20090: type IV secretion protein Rhs [K11904]
  AQ610_20215: type IV secretion protein Rhs [K11904]
  AQ610_22820: type IV secretion protein Rhs [K11904]
  AQ610_23015: type IV secretion protein Rhs [K11904]
  AQ610_23295: type IV secretion protein Rhs [K11904]
  AQ610_24435: type IV secretion protein Rhs [K11904]
  AQ610_25895: type IV secretion protein Rhs [K11904]
  AQ610_28025: type IV secretion protein Rhs [K11904]
  AQ610_28030: type IV secretion protein Rhs [K11904]
  AQ610_28655: type IV secretion protein Rhs [K11904]
  AQ610_30860: type IV secretion protein Rhs [K11904]
  AQ610_02110: hypothetical protein [K11903]
  AQ610_20165: Hcp1 family type VI secretion system effector [K11903]
  AQ610_23320: type VI secretion protein [K11903]
  AQ610_28055: type VI secretion protein [K11903]
  AQ610_02090: hypothetical protein [K11906]
  AQ610_20160: hypothetical protein [K11906]
  AQ610_28000: type VI secretion lipofamily protein [K11906]
  AQ610_30930: type VI secretion lipofamily protein [K11906]
  AQ610_02150: type VI secretion protein VasK [K11891]
  AQ610_23255: type VI secretion system protein ImpL [K11891]
  AQ610_27985: type VI secretion protein IcmF [K11891]
  AQ610_30915: hypothetical protein [K11891]
  AQ610_02080: type VI secretion system protein ImpK [K11892]
  AQ610_20150: hypothetical protein [K11892]
  AQ610_23260: type VI secretion system protein ImpK [K11892]
  AQ610_27990: hypothetical protein [K11892]
  AQ610_30920: hypothetical protein [K11892]
  AQ610_02130: ClpV1 family T6SS ATPase [K11907]
  AQ610_20180: ClpV1 family T6SS ATPase [K11907]
  AQ610_23300: ClpV1 family T6SS ATPase [K11907]
  AQ610_28035: ClpV1 family T6SS ATPase [K11907]
  AQ610_30865: ClpV1 family T6SS ATPase [K11907]

## Compounds on the reference map, across all species
ATP
